# Metabolic pathways - Bacillus cereus ATCC 10987 (part 8 of 8)
KEGG pathway bca01100
Organism: Bacillus cereus ATCC 10987 (Prokaryotes > Bacteria > Bacilli > Bacillus)
The steps and any description are KEGG's general ones. This genome's genes are matched to them by orthology.

Further reactions
- Nitroalkane <=> Nitrite. Ethylnitronate + Oxygen + Reduced FMN <=> Acetaldehyde + Nitrite + FMN + H2O (R00025, EC 1.13.12.16). Catalysed by nitronate monooxygenase: BCE_1483.
- Peptide <=> L-Proline. Peptide + H2O <=> L-Proline + Peptide (R00135, EC 3.4.11.5). Catalysed by proline iminopeptidase: BCE_1173, BCE_1959, BCE_2247, BCE_4805.
- L-Asparagine <=> L-Aspartate. ATP + L-Aspartate + Ammonia <=> AMP + Diphosphate + L-Asparagine (R00483, EC 6.3.1.1). Catalysed by aspartate--ammonia ligase: asnA (BCE_1880).
- L-Asparagine <=> L-Aspartate. L-Asparagine + H2O <=> L-Aspartate + Ammonia (R00485, EC 3.5.1.1). Catalysed by L-asparaginase: ansA (BCE_1622).
- L-Asparagine <=> L-Aspartate. ATP + L-Aspartate + L-Glutamine + H2O <=> AMP + Diphosphate + L-Asparagine + L-Glutamate (R00578, EC 6.3.5.4). Catalysed by asparagine synthase (glutamine-hydrolysing): asnO (BCE_1259), asnO (BCE_1828), asnO (BCE_2280).
- ITP <=> IDP. ITP + H2O <=> IDP + Orthophosphate (R00719, EC 3.6.1.73). Catalysed by inosine/xanthosine triphosphatase: BCE_4837.
- ITP <=> IMP. ITP + H2O <=> IMP + Diphosphate (R00720, EC 3.6.1.66). Catalysed by XTP/dITP diphosphohydrolase: BCE_4585.
- ITP <=> IDP. ATP + IDP <=> ADP + ITP (R00722, EC 2.7.4.6). Catalysed by nucleoside-diphosphate kinase: BCE_1642.
- Ethanol <=> Acetaldehyde. Ethanol + NAD+ <=> Acetaldehyde + NADH + H+ (R00754, EC 1.1.1.1). Catalysed by alcohol dehydrogenase: BCE_2252, BCE_2604, BCE_3521; S-(hydroxymethyl)glutathione dehydrogenase / alcohol dehydrogenase: adhB; acetaldehyde dehydrogenase / alcohol dehydrogenase: BCE_4453; alcohol dehydrogenase, propanol-preferring: BCE_2296.
- D-Ribose <=> D-Ribose 5-phosphate. ATP + D-Ribose <=> ADP + D-Ribose 5-phosphate (R01051, EC 2.7.1.15). Catalysed by ribokinase: rbsK (BCE_0733).
- ADP-ribose <=> D-Ribose 5-phosphate. ADP-ribose + H2O <=> AMP + D-Ribose 5-phosphate (R01054, EC 3.6.1.13, 3.6.1.-). Catalysed by ADP-ribose diphosphatase: BCE_4163.
- Butanal <=> Butanoyl-CoA. Butanal + CoA + NAD+ <=> Butanoyl-CoA + NADH + H+ (R01172, EC 1.2.1.10). Catalysed by acetaldehyde dehydrogenase / alcohol dehydrogenase: BCE_4453; acetaldehyde dehydrogenase: BCE_2156.
- Butanoylphosphate <=> Butanoyl-CoA. Butanoyl-CoA + Orthophosphate <=> CoA + Butanoylphosphate (R01174, EC 2.3.1.19). Catalysed by phosphate butyryltransferase: yqiS (BCE_4238).
- O-Acetyl-L-homoserine <=> L-Homocysteine. O-Acetyl-L-homoserine + Hydrogen sulfide <=> L-Homocysteine + Acetate (R01287, EC 2.5.1.49). Catalysed by O-acetylhomoserine (thiol)-lyase: BCE_5535.
- 2-Oxosuccinamate <=> Oxaloacetate. 2-Oxosuccinamate + H2O <=> Oxaloacetate + Ammonia (R00348, EC 3.5.1.3). Catalysed by omega-amidase: BCE_4101.
- Acyl-[acyl-carrier protein] <=> trans-2,3-Dehydroacyl-[acyl-carrier protein]. Acyl-[acyl-carrier protein] + NADP+ <=> trans-2,3-Dehydroacyl-[acyl-carrier protein] + NADPH + H+ (R01404, EC 1.3.1.10). Catalysed by enoyl-[acyl-carrier protein] reductase I: fabI.
- D-Xylose <=> D-Xylulose (R01432, EC 5.3.1.5). Catalysed by xylose isomerase: xylA.
- Cob(I)alamin <=> Cobamide coenzyme. ATP + Cob(I)alamin <=> Triphosphate + Cobamide coenzyme (R01492, EC 2.5.1.17). Catalysed by cob(I)alamin adenosyltransferase: BCE_1603.
- Deoxycytidine <=> dCMP. dCMP + H2O <=> Deoxycytidine + Orthophosphate (R01664, EC 3.1.3.5). Catalysed by 5'-nucleotidase: BCE_4169, BCE_5113; 5'-nucleotidase / UDP-sugar diphosphatase: BCE_3157.
- Deoxycytidine <=> dCMP. ATP + Deoxycytidine <=> ADP + dCMP (R01666, EC 2.7.1.74). Catalysed by deoxyadenosine/deoxycytidine kinase: BCE_0015.
- Butanoylphosphate <=> Butanoic acid. ATP + Butanoic acid <=> ADP + Butanoylphosphate (R01688, EC 2.7.2.7). Catalysed by butyrate kinase: buk (BCE_4236).
- Butanoic acid <=> Butanoyl-CoA. Butanoyl-CoA + Acetate <=> Butanoic acid + Acetyl-CoA (R01179, EC 2.8.3.8). Catalysed by acetate CoA/acetoacetate CoA-transferase alpha subunit: atoD; acetate CoA/acetoacetate CoA-transferase beta subunit: BCE_2330.
- (R)-S-Lactoylglutathione <=> (R)-Lactate. (R)-S-Lactoylglutathione + H2O <=> Glutathione + (R)-Lactate (R01736, EC 3.1.2.6). Catalysed by hydroxyacylglutathione hydrolase: BCE_4341.
- 2-Keto-D-gluconic acid <=> D-Gluconic acid. D-Gluconic acid + NADP+ <=> 2-Keto-D-gluconic acid + NADPH + H+ (R01739, EC 1.1.1.215). Catalysed by glyoxylate/hydroxypyruvate/2-ketogluconate reductase: BCE_5042.
- O-Acetyl-L-homoserine <=> L-Homoserine. Acetyl-CoA + L-Homoserine <=> CoA + O-Acetyl-L-homoserine (R01776, EC 2.3.1.31). Catalysed by homoserine O-acetyltransferase/O-succinyltransferase: BCE_4873; homoserine O-succinyltransferase/O-acetyltransferase: metA.
- O-Acetyl-L-homoserine <=> L-Homocysteine. O-Acetyl-L-homoserine + Thiosulfate + Thioredoxin + H+ <=> L-Homocysteine + Sulfite + Thioredoxin disulfide + Acetate (R02026). Catalysed by cystathionine gamma-synthase: metC; O-acetylhomoserine (thiol)-lyase: BCE_5535.
- Imidazole-4-acetaldehyde <=> Imidazole-4-acetate. Imidazole-4-acetaldehyde + NAD+ + H2O <=> Imidazole-4-acetate + NADH + H+ (R04065, EC 1.2.1.3). Catalysed by aldehyde dehydrogenase (NAD+): ywdH, aldA, dhaS.
- N-Methylhistamine <=> Methylimidazole acetaldehyde. N-Methylhistamine + H2O + Oxygen <=> Methylimidazole acetaldehyde + Ammonia + Hydrogen peroxide (R04674, EC 1.4.3.4). Catalysed by monoamine oxidase: BCE_2008, BCE_2098.
- (S)-Lactaldehyde <=> Methylglyoxal. (S)-Lactaldehyde + NADP+ <=> Methylglyoxal + NADPH + H+ (R02260, EC 1.1.1.283). Catalysed by methylglyoxal/glyoxal reductase: BCE_0216, BCE_4166, BCE_5206.
- Nicotinamide-beta-riboside <=> Nicotinamide. Nicotinamide-beta-riboside + Orthophosphate <=> Nicotinamide + alpha-D-Ribose 1-phosphate (R02294, EC 2.4.2.1). Catalysed by purine-nucleoside phosphorylase: BCE_4155; purine-nucleoside phosphorylase: deoD.
- Nicotinamide-beta-riboside <=> Nicotinamide D-ribonucleotide. Nicotinamide D-ribonucleotide + H2O <=> Nicotinamide-beta-riboside + Orthophosphate (R02323, EC 3.1.3.5). Catalysed by 5'-nucleotidase: BCE_4169, BCE_5113; 5'-nucleotidase / UDP-sugar diphosphatase: BCE_3157.
- Nicotinamide D-ribonucleotide <=> NAD+. ATP + Nicotinamide D-ribonucleotide <=> Diphosphate + NAD+ (R00137, EC 2.7.7.18). Catalysed by nicotinate-nucleotide adenylyltransferase: nadD.
- Deoxycytidine <=> Deoxyuridine. Deoxycytidine + H2O <=> Deoxyuridine + Ammonia (R02485, EC 3.5.4.5). Catalysed by cytidine deaminase: cdd, BCE_2885, BCE_3478.
- Deoxyuridine <=> dUMP. ATP + Deoxyuridine <=> ADP + dUMP (R02099, EC 2.7.1.21). Catalysed by thymidine kinase: tdk.
- Deoxyuridine <=> dUMP. dUMP + H2O <=> Deoxyuridine + Orthophosphate (R02102, EC 3.1.3.5). Catalysed by 5'-nucleotidase: BCE_4169, BCE_5113; 5'-nucleotidase / UDP-sugar diphosphatase: BCE_3157.
- Deoxyuridine <=> Uracil. Deoxyuridine + Orthophosphate <=> Uracil + 2-Deoxy-D-ribose 1-phosphate (R02484, EC 2.4.2.2, 2.4.2.1). Catalysed by pyrimidine-nucleoside phosphorylase: pyn; purine-nucleoside phosphorylase: BCE_4155; purine-nucleoside phosphorylase: deoD.
- (R)-S-Lactoylglutathione <=> Methylglyoxal. (R)-S-Lactoylglutathione <=> Glutathione + Methylglyoxal (R02530, EC 4.4.1.5). Catalysed by lactoylglutathione lyase: BCE_2192, BCE_3047, BCE_3232, BCE_3372, BCE_5329.
- beta-D-Fructose 6-phosphate <=> alpha-D-Glucose 6-phosphate. alpha-D-Glucose 6-phosphate <=> beta-D-Fructose 6-phosphate (R02740, EC 5.3.1.9). Catalysed by glucose-6-phosphate isomerase: pgi.
- 2-Deoxy-D-ribose 1-phosphate <=> 2-Deoxy-D-ribose 5-phosphate (R02749, EC 5.4.2.7). Catalysed by phosphopentomutase: deoB.
- 2-Deoxy-D-ribose 5-phosphate <=> D-Glyceraldehyde 3-phosphate. 2-Deoxy-D-ribose 5-phosphate <=> D-Glyceraldehyde 3-phosphate + Acetaldehyde (R01066, EC 4.1.2.4). Catalysed by deoxyribose-phosphate aldolase: dra (BCE_1975).
- 2-Deoxy-D-ribose 5-phosphate <=> Deoxyribose. 2-Deoxy-D-ribose 5-phosphate + ADP <=> Deoxyribose + ATP (R02750, EC 2.7.1.15). Catalysed by ribokinase: rbsK.
- 3-Oxoacyl-[acyl-carrier protein] <=> (3R)-3-Hydroxyacyl-[acyl-carrier protein]. (3R)-3-Hydroxyacyl-[acyl-carrier protein] + NADP+ <=> 3-Oxoacyl-[acyl-carrier protein] + NADPH + H+ (R02767, EC 1.1.1.100). Catalysed by 3-oxoacyl-[acyl-carrier protein] reductase: BCE_0194, BCE_3355, BCE_3570, BCE_3820, fabG, BCE_4759.
- (3R)-3-Hydroxyacyl-[acyl-carrier protein] <=> trans-2,3-Dehydroacyl-[acyl-carrier protein]. (3R)-3-Hydroxyacyl-[acyl-carrier protein] <=> trans-2,3-Dehydroacyl-[acyl-carrier protein] + H2O (R10208, EC 4.2.1.59). Catalysed by 3-hydroxyacyl-[acyl-carrier-protein] dehydratase: BCE_2939, fabZ.
- UDP-N-acetylmuramoyl-L-alanine <=> UDP-N-acetylmuramoyl-L-alanyl-D-glutamate. ATP + UDP-N-acetylmuramoyl-L-alanine + D-Glutamate <=> ADP + Orthophosphate + UDP-N-acetylmuramoyl-L-alanyl-D-glutamate (R02783, EC 6.3.2.9). Catalysed by UDP-N-acetylmuramoylalanine--D-glutamate ligase: murD (BCE_3958).
- UDP-N-acetylmuramoyl-L-alanyl-gamma-D-glutamyl-L-lysine <=> UDPMurNAc(oyl-L-Ala-D-gamma-Glu-L-Lys-D-Ala-D-Ala). ATP + UDP-N-acetylmuramoyl-L-alanyl-gamma-D-glutamyl-L-lysine + D-Alanyl-D-alanine <=> ADP + Orthophosphate + UDPMurNAc(oyl-L-Ala-D-gamma-Glu-L-Lys-D-Ala-D-Ala) (R04573, EC 6.3.2.10). Catalysed by UDP-N-acetylmuramoyl-tripeptide--D-alanyl-D-alanine ligase: murF, BCE_2244.
- UDPMurNAc(oyl-L-Ala-D-gamma-Glu-L-Lys-D-Ala-D-Ala) <=> MurAc(oyl-L-Ala-D-gamma-Glu-L-Lys-D-Ala-D-Ala)-diphospho-undecaprenol. UDPMurNAc(oyl-L-Ala-D-gamma-Glu-L-Lys-D-Ala-D-Ala) + di-trans,poly-cis-Undecaprenyl phosphate <=> UMP + MurAc(oyl-L-Ala-D-gamma-Glu-L-Lys-D-Ala-D-Ala)-diphospho-undecaprenol (R05629, EC 2.7.8.13). Catalysed by phospho-N-acetylmuramoyl-pentapeptide-transferase: mraY.
- MurAc(oyl-L-Ala-D-gamma-Glu-L-Lys-D-Ala-D-Ala)-diphospho-undecaprenol <=> Undecaprenyl-diphospho-N-acetylmuramoyl-(N-acetylglucosamine)-L-alanyl-gamma-D-glutamyl-L-lysyl-D-alanyl-D-alanine. MurAc(oyl-L-Ala-D-gamma-Glu-L-Lys-D-Ala-D-Ala)-diphospho-undecaprenol + UDP-N-acetyl-alpha-D-glucosamine <=> Undecaprenyl-diphospho-N-acetylmuramoyl-(N-acetylglucosamine)-L-alanyl-gamma-D-glutamyl-L-lysyl-D-alanyl-D-alanine + UDP (R05662, EC 2.4.1.227). Catalysed by UDP-N-acetylglucosamine--N-acetylmuramyl-(pentapeptide) pyrophosphoryl-undecaprenol N-acetylglucosamine transferase: murG.
- XTP <=> Xanthosine 5'-phosphate. XTP + H2O <=> Xanthosine 5'-phosphate + Diphosphate (R02720, EC 3.6.1.66). Catalysed by XTP/dITP diphosphohydrolase: BCE_4585.
- 5-Hydroxyindoleacetaldehyde <=> Serotonin. Serotonin + H2O + Oxygen <=> 5-Hydroxyindoleacetaldehyde + Ammonia + Hydrogen peroxide (R02908, EC 1.4.3.4). Catalysed by monoamine oxidase: BCE_2008, BCE_2098.
- Pantetheine <=> Pantetheine 4'-phosphate. ATP + Pantetheine <=> ADP + Pantetheine 4'-phosphate (R02971, EC 2.7.1.33). Catalysed by type III pantothenate kinase: BCE_0064; type II pantothenate kinase: BCE_2940.
- 3-Mercaptolactate <=> Mercaptopyruvate. 3-Mercaptolactate + NAD+ <=> Mercaptopyruvate + NADH + H+ (R03104, EC 1.1.1.27). Catalysed by L-lactate dehydrogenase: ldh.
- UDP-N-acetylmuramoyl-L-alanine <=> UDP-N-acetylmuramate. ATP + UDP-N-acetylmuramate + L-Alanine <=> ADP + Orthophosphate + UDP-N-acetylmuramoyl-L-alanine (R03193, EC 6.3.2.8). Catalysed by UDP-N-acetylmuramate--alanine ligase: murC (BCE_4830).
- O-Acetyl-L-homoserine <=> L-Cystathionine. O-Acetyl-L-homoserine + L-Cysteine <=> L-Cystathionine + Acetate (R03217, EC 2.5.1.48). Catalysed by cystathionine gamma-synthase: metC.
- 4-Trimethylammoniobutanal <=> 4-Trimethylammoniobutanoate. 4-Trimethylammoniobutanal + NAD+ + H2O <=> 4-Trimethylammoniobutanoate + NADH + H+ (R03283, EC 1.2.1.3). Catalysed by aldehyde dehydrogenase (NAD+): ywdH, aldA, dhaS.
- 3-Hydroxyphenylacetate <=> 3,4-Dihydroxyphenylacetate. 3-Hydroxyphenylacetate + Oxygen + NADH + H+ <=> 3,4-Dihydroxyphenylacetate + NAD+ + H2O (R03299, EC 1.14.14.9). Catalysed by 4-hydroxyphenylacetate 3-monooxygenase: BCE_2601; anthranilate 3-monooxygenase (FAD) / 4-hydroxyphenylacetate 3-monooxygenase: BCE_2148.
- 2-Carboxy-2,5-dihydro-5-oxofuran-2-acetate <=> 2-Oxo-2,3-dihydrofuran-5-acetate. 2-Carboxy-2,5-dihydro-5-oxofuran-2-acetate <=> 2-Oxo-2,3-dihydrofuran-5-acetate + CO2 (R03470, EC 4.1.1.44). Catalysed by 4-carboxymuconolactone decarboxylase: BCE_2018.
- 2',3'-Cyclic AMP <=> 3'-AMP. 2',3'-Cyclic AMP + H2O <=> 3'-AMP (R03537, EC 3.1.4.16). Catalysed by 2',3'-cyclic-nucleotide 2'-phosphodiesterase / 3'-nucleotidase: BCE_3724, cpdB (BCE_4194); 2',3'-cyclic-nucleotide 2'-phosphodiesterase: BCE_3812.
- 3'-AMP <=> Adenosine. 3'-AMP + H2O <=> Adenosine + Orthophosphate (R01562, EC 3.1.3.6). Catalysed by 2',3'-cyclic-nucleotide 2'-phosphodiesterase / 3'-nucleotidase: BCE_3724, cpdB.
- 2',3'-Cyclic UMP <=> 3'-UMP. 2',3'-Cyclic UMP + H2O <=> 3'-UMP (R03538, EC 3.1.4.16). Catalysed by 2',3'-cyclic-nucleotide 2'-phosphodiesterase / 3'-nucleotidase: BCE_3724, cpdB; 2',3'-cyclic-nucleotide 2'-phosphodiesterase: BCE_3812.
- 3'-UMP <=> Uridine. 3'-UMP + H2O <=> Uridine + Orthophosphate (R01877, EC 3.1.3.6). Catalysed by 2',3'-cyclic-nucleotide 2'-phosphodiesterase / 3'-nucleotidase: BCE_3724, cpdB.
- Carbamate <=> Carbamoyl phosphate. ATP + Carbamate <=> ADP + Carbamoyl phosphate (R01395, EC 2.7.2.2, 6.3.5.5). Catalysed by carbamate kinase: arcC; carbamoyl-phosphate synthase large subunit: carB; carbamoyl-phosphate synthase small subunit: carA.
- D-Allose 6-phosphate <=> D-Allulose 6-phosphate (R09030, EC 5.3.1.6). Catalysed by ribose 5-phosphate isomerase B: BCE_5443.
- L-Selenocysteine <=> L-Alanine + Hydrogen selenide. L-Selenocysteine + Reduced acceptor <=> Hydrogen selenide + L-Alanine + Acceptor (R03599, EC 4.4.1.16). Catalysed by cysteine desulfurase / selenocysteine lyase: BCE_5118.
- Selenophosphoric acid <=> L-Selenocysteinyl-tRNA(Sec). L-Seryl-tRNA(Sec) + Selenophosphoric acid <=> L-Selenocysteinyl-tRNA(Sec) + Orthophosphate (R08219, EC 2.9.1.1). Catalysed by L-seryl-tRNA(Ser) seleniumtransferase: BCE_5002.
- 5,6-Dihydroxyindole <=> Indole-5,6-quinone. 2 5,6-Dihydroxyindole + Oxygen <=> 2 Indole-5,6-quinone + 2 H2O (R04884, EC 1.14.18.1). Catalysed by tyrosinase: BCE_A0211.
- Aminoacetone <=> Methylglyoxal. Aminoacetone + H2O + Oxygen <=> Methylglyoxal + Ammonia + Hydrogen peroxide (R02529, EC 1.4.3.4). Catalysed by monoamine oxidase: BCE_2008, BCE_2098.
- Phylloquinone <=> Phylloquinol. Phylloquinone + NADH + H+ <=> Phylloquinol + NAD+ (R03816, EC 1.6.5.2). Catalysed by NAD(P)H dehydrogenase (quinone): BCE_3317, BCE_5095.
- Glutaminyl-tRNA <=> L-Glutamyl-tRNA(Gln). Glutaminyl-tRNA + L-Glutamate + Orthophosphate + ADP <=> L-Glutamyl-tRNA(Gln) + L-Glutamine + ATP + H2O (R03905, EC 6.3.5.7). Catalysed by aspartyl-tRNA(Asn)/glutamyl-tRNA(Gln) amidotransferase subunit A: gatA (BCE_0350); aspartyl-tRNA(Asn)/glutamyl-tRNA(Gln) amidotransferase subunit B: gatB (BCE_0351); aspartyl-tRNA(Asn)/glutamyl-tRNA(Gln) amidotransferase subunit C: gatC (BCE_0349).
- L-Glutamyl-tRNA(Gln) <=> L-Glutamate. ATP + L-Glutamate + tRNA(Gln) <=> AMP + Diphosphate + L-Glutamyl-tRNA(Gln) (R03651, EC 6.1.1.24). Catalysed by nondiscriminating glutamyl-tRNA synthetase: gltX.
- 2',3'-Cyclic CMP <=> 3'-CMP. 2',3'-Cyclic CMP + H2O <=> 3'-CMP (R03929, EC 3.1.4.16). Catalysed by 2',3'-cyclic-nucleotide 2'-phosphodiesterase / 3'-nucleotidase: BCE_3724, cpdB; 2',3'-cyclic-nucleotide 2'-phosphodiesterase: BCE_3812.
- 3'-CMP <=> Cytidine. 3'-CMP + H2O <=> Cytidine + Orthophosphate (R02370, EC 3.1.3.6). Catalysed by 2',3'-cyclic-nucleotide 2'-phosphodiesterase / 3'-nucleotidase: BCE_3724, cpdB.
- 2-Aminoethylphosphonate <=> Phosphonoacetaldehyde. 2-Aminoethylphosphonate + Pyruvate <=> Phosphonoacetaldehyde + L-Alanine (R04152, EC 2.6.1.37). Catalysed by 2-aminoethylphosphonate-pyruvate transaminase: BCE_1440.
- 2-Methylbut-2-enoyl-CoA <=> (S)-2-Methylbutanoyl-CoA. (S)-2-Methylbutanoyl-CoA + Acceptor <=> 2-Methylbut-2-enoyl-CoA + Reduced acceptor (R03172, EC 1.3.8.1). Catalysed by butyryl-CoA dehydrogenase: BCE_5472.
- O-1-Alk-1-enyl-2-acyl-sn-glycero-3-phosphoethanolamine <=> 1-Alkenyl-2-acylglycerol. O-1-Alk-1-enyl-2-acyl-sn-glycero-3-phosphoethanolamine + H2O <=> 1-Alkenyl-2-acylglycerol + Ethanolamine phosphate (R07381, EC 3.1.4.3). Catalysed by phospholipase C: plC.
- 5-Hydroxyindoleacetaldehyde <=> 5-Hydroxyindoleacetate. 5-Hydroxyindoleacetaldehyde + NAD+ + H2O <=> 5-Hydroxyindoleacetate + H+ + NADH (R04903, EC 1.2.1.3). Catalysed by aldehyde dehydrogenase (NAD+): ywdH, aldA, dhaS.
- 5-Hydroxykynurenamine <=> 4,6-Dihydroxyquinoline. 5-Hydroxykynurenamine + H2O + Oxygen <=> 4,6-Dihydroxyquinoline + Ammonia + Hydrogen peroxide + H2O (R04908, EC 1.4.3.4). Catalysed by monoamine oxidase: BCE_2008, BCE_2098.
- L-Selenocysteine <=> L-Selenocystathionine. O-Phosphorylhomoserine + L-Selenocysteine <=> L-Selenocystathionine + Orthophosphate (R04944, EC 2.5.1.48). Catalysed by cystathionine gamma-synthase: metC.
- L-Selenocystathionine <=> Selenohomocysteine. L-Selenocystathionine + H2O <=> Selenohomocysteine + Ammonia + Pyruvate (R04941, EC 4.4.1.13). Catalysed by cysteine-S-conjugate beta-lyase: metC; cysteine-S-conjugate beta-lyase: BCE_5045.
- Selenohomocysteine <=> L-Selenomethionine. Selenohomocysteine + 5-Methyltetrahydropteroyltri-L-glutamate <=> L-Selenomethionine + Tetrahydropteroyltri-L-glutamate (R09365, EC 2.1.1.13, 2.1.1.14). Catalysed by 5-methyltetrahydrofolate--homocysteine methyltransferase: metH; 5-methyltetrahydropteroyltriglutamate--homocysteine methyltransferase: metE; methionine synthase / methylenetetrahydrofolate reductase (NADH): BCE_4333.
- L-Selenomethionine <=> Methaneselenol. L-Selenomethionine + H2O <=> Methaneselenol + Ammonia + 2-Oxobutanoate (R04770, EC 4.4.1.11). Catalysed by methionine-gamma-lyase: megL.
- L-Selenomethionine <=> Selenomethionyl-tRNA(Met). ATP + L-Selenomethionine + tRNA(Met) <=> AMP + Diphosphate + Selenomethionyl-tRNA(Met) (R04773, EC 6.1.1.10). Catalysed by methionyl-tRNA synthetase: metS (BCE_0036), BCE_5177.
- L-Selenocysteine <=> L-Selenocystathionine. O-Succinyl-L-homoserine + L-Selenocysteine <=> L-Selenocystathionine + Succinate (R04946, EC 2.5.1.48). Catalysed by cystathionine gamma-synthase: metC.
- 2',3'-Cyclic GMP <=> Guanosine 3'-phosphate. 2',3'-Cyclic GMP + H2O <=> Guanosine 3'-phosphate (R05135, EC 3.1.4.16). Catalysed by 2',3'-cyclic-nucleotide 2'-phosphodiesterase / 3'-nucleotidase: BCE_3724, cpdB; 2',3'-cyclic-nucleotide 2'-phosphodiesterase: BCE_3812.
- Guanosine 3'-phosphate <=> Guanosine. Guanosine 3'-phosphate + H2O <=> Guanosine + Orthophosphate (R02148, EC 3.1.3.6). Catalysed by 2',3'-cyclic-nucleotide 2'-phosphodiesterase / 3'-nucleotidase: BCE_3724, cpdB.
- trans-3-Chloroacrylic acid <=> trans-3-Chloroallyl aldehyde. trans-3-Chloroallyl aldehyde + H2O <=> trans-3-Chloroacrylic acid + 2 H+ (R05237, EC 1.2.1.3). Catalysed by aldehyde dehydrogenase (NAD+): ywdH, aldA, dhaS.
- trans-3-Chloroallyl aldehyde <=> trans-3-Chloro-2-propene-1-ol. trans-3-Chloro-2-propene-1-ol + NAD+ <=> trans-3-Chloroallyl aldehyde + NADH + H+ (R05233, EC 1.1.1.1). Catalysed by alcohol dehydrogenase: BCE_2252, BCE_2604, BCE_3521; S-(hydroxymethyl)glutathione dehydrogenase / alcohol dehydrogenase: adhB; acetaldehyde dehydrogenase / alcohol dehydrogenase: BCE_4453; alcohol dehydrogenase, propanol-preferring: BCE_2296.
- cis-3-Chloroacrylic acid <=> cis-3-Chloroallyl aldehyde. cis-3-Chloroallyl aldehyde + H2O <=> cis-3-Chloroacrylic acid + 2 H+ (R05238, EC 1.2.1.3). Catalysed by aldehyde dehydrogenase (NAD+): ywdH, aldA, dhaS.
- cis-3-Chloroallyl aldehyde <=> cis-3-Chloro-2-propene-1-ol. cis-3-Chloro-2-propene-1-ol + NAD+ <=> cis-3-Chloroallyl aldehyde + NADH + H+ (R05234, EC 1.1.1.1). Catalysed by alcohol dehydrogenase: BCE_2252, BCE_2604, BCE_3521; S-(hydroxymethyl)glutathione dehydrogenase / alcohol dehydrogenase: adhB; acetaldehyde dehydrogenase / alcohol dehydrogenase: BCE_4453; alcohol dehydrogenase, propanol-preferring: BCE_2296.
- Chloroacetic acid <=> Chloroacetaldehyde. Chloroacetaldehyde + NAD+ + H2O <=> Chloroacetic acid + NADH + H+ (R05286, EC 1.2.1.3). Catalysed by aldehyde dehydrogenase (NAD+): ywdH, aldA, dhaS.
- Chloroacetic acid <=> Glycolate. Chloroacetic acid + H2O <=> Glycolate + Hydrochloric acid (R05287, EC 3.8.1.2). Catalysed by 2-haloacid dehalogenase: BCE_3362, BCE_5537.
- 4-Chlorocatechol <=> 5-Chloro-2-hydroxymuconic semialdehyde. 4-Chlorocatechol + Oxygen <=> 5-Chloro-2-hydroxymuconic semialdehyde (R05406, EC 1.13.11.2). Catalysed by catechol 2,3-dioxygenase: BCE_3544, BCE_4441.
- Cobalt-precorrin 3 <=> Cobalt-precorrin 4. Cobalt-precorrin 3 + S-Adenosyl-L-methionine <=> Cobalt-precorrin 4 + S-Adenosyl-L-homocysteine (R05809, EC 2.1.1.131). Catalysed by precorrin-3B C17-methyltransferase / cobalt-factor III methyltransferase: BCE_A0206.
- (R)-Lipoate <=> Lipoyl-AMP. ATP + (R)-Lipoate <=> Diphosphate + Lipoyl-AMP (R07770, EC 6.3.1.20). Catalysed by lipoate---protein ligase: BCE_1189.
- Maltose 6'-phosphate <=> Maltose. Maltose 6'-phosphate + H2O <=> Maltose + Orthophosphate (R10486, EC 3.1.3.90). Catalysed by maltose 6'-phosphate phosphatase: BCE_0483.
- (S)-2-Aminobutanoate <=> 2-Oxobutanoate. (S)-2-Aminobutanoate + 2-Oxoglutarate <=> 2-Oxobutanoate + L-Glutamate (R10991, EC 2.6.1.42). Catalysed by branched-chain amino acid aminotransferase: ilvE.
- (R)-Lipoate <=> Enzyme N6-(lipoyl)lysine. ATP + (R)-Lipoate + [Lipoyl-carrier protein]-L-lysine <=> Protein N6-(lipoyl)lysine + AMP + Diphosphate (R11143, EC 6.3.1.20). Catalysed by lipoate---protein ligase: BCE_1189.
- Isomaltose <=> D-Glucose. Isomaltose + H2O <=> alpha-D-Glucose + D-Glucose (R01718, EC 3.2.1.10). Catalysed by oligo-1,6-glucosidase: malL.
- Acyl-[acyl-carrier protein] <=> Acyl phosphate. Acyl-[acyl-carrier protein] + Orthophosphate <=> Acyl phosphate + Acyl-carrier protein (R12240, EC 2.3.1.274). Catalysed by phosphate acyltransferase: plsX (BCE_3895).
- (R)-Lipoate <=> Lipoylprotein. ATP + (R)-Lipoate + Glycine cleavage system H <=> Lipoylprotein + AMP + Diphosphate (R12433, EC 6.3.1.20). Catalysed by lipoate---protein ligase: BCE_1189.
- Dihydrolipoate <=> Dihydrolipoyl-AMP. ATP + Dihydrolipoate <=> Dihydrolipoyl-AMP + Diphosphate (R12434). Catalysed by lipoate---protein ligase: BCE_1189.
- Acyl-[acyl-carrier protein] + Malonyl-[acyl-carrier protein] <=> 3-Oxoacyl-[acyl-carrier protein] + CO2 + Acyl-carrier protein (R02768, EC 2.3.1.179). Catalysed by 3-oxoacyl-[acyl-carrier-protein] synthase II: fabF.

Other genes on the map
- atpB (BCE_5436): ATP synthase F0, [K02108]
- atpF (BCE_5434): ATP synthase F0, [K02109]
- atpE (BCE_5435): ATP synthase F0, [K02110]
- atpA (BCE_5432): ATP synthase F1, alpha subunit [K02111; EC 7.1.2.2, 7.2.2.1]
- atpD (BCE_5430): ATP synthase F1, beta subunit [K02112; EC 7.1.2.2, 7.2.2.1]
- atpH (BCE_5433): ATP synthase F1, delta subunit [K02113]
- atpC (BCE_5429): ATP synthase F1, epsilon subunit [K02114]
- atpG (BCE_5431): ATP synthase F1, gamma subunit [K02115]
- ctaD (BCE_3990): cytochrome c oxidase, subunit I [K02274; EC 7.1.1.9]
- ctaC (BCE_3991): cytochrome c oxidase, subunit II [K02275; EC 7.1.1.9]
- ctaE (BCE_3989): cytochrome c oxidase, subunit III [K02276; EC 7.1.1.9]
- ctaF (BCE_3988): cytochrome c oxidase, subunit IVB [K02277; EC 7.1.1.9]
- nagB (BCE_4121): glucosamine-6-phosphate isomerase [K02564; EC 3.5.99.6]
- BCE_5389: O-antigen polymerase (wzy) [K02847; EC 2.4.99.26]
- BCE_5064: pyridine nucleotide-disulphide oxidoreductase [K03885; EC 1.6.5.9]
- qcrA (BCE_1649): menaquinol-cytochrome c reductase, iron-sulfur subunit [K03886; EC 7.1.1.8]
- qcrB (BCE_1650): menaquinol-cytochrome c reductase, cytochrome b subunit [K03887; EC 7.1.1.8]
- qcrC (BCE_1651): menaquinol-cytochrome c reductase, cytochrome b/c subunit [K03888; EC 7.1.1.8]
- BCE_1678: penicillin-binding protein [K05366; EC 2.4.99.28, 3.4.16.4]
- BCE_2370: penicillin-binding protein 1A [K05366; EC 2.4.99.28, 3.4.16.4]
- dacA (BCE_0010): D-alanyl-D-alanine carboxypeptidase [K07258; EC 3.4.16.4]
- BCE_1388: D-alanyl-D-alanine carboxypeptidase family protein [K07258; EC 3.4.16.4]
- BCE_1594: D-alanyl-D-alanine carboxypeptidase family protein [K07258; EC 3.4.16.4]
- BCE_2034: D-alanyl-D-alanine carboxypeptidase family protein [K07258; EC 3.4.16.4]
- dacA (BCE_2529): D-alanyl-D-alanine carboxypeptidase [K07258; EC 3.4.16.4]
- BCE_2562: D-alanyl-D-alanine carboxypeptidase family protein [K07258; EC 3.4.16.4]
- dacF (BCE_4145): D-alanyl-D-alanine carboxypeptidase [K07258; EC 3.4.16.4]
- BCE_5147: D-alanyl-D-alanine carboxypeptidase family protein [K07258; EC 3.4.16.4]
- BCE_5518: D-alanyl-D-alanine carboxypeptidase, putative [K07258; EC 3.4.16.4]
- BCE_2141: D-alanyl-D-alanine carboxypeptidase family protein [K07260; EC 3.4.17.14]
- BCE_4641: D-alanyl-D-alanine carboxypeptidase family protein [K07260; EC 3.4.17.14]
- BCE_5008: D-alanyl-D-alanine carboxypeptidase family protein [K07260; EC 3.4.17.14]
- BCE_3961: sporulation specific penicillin-binding protein [K08384]
- BCE_3962: penicillin-binding protein [K08724]
- pbpF (BCE_1166): penicillin-binding protein 1 [K12555; EC 2.4.99.28, 3.4.16.4]
- BCE_1578: penicillin-binding protein [K12555; EC 2.4.99.28, 3.4.16.4]
- BCE_4431: conserved hypothetical protein [K16937; EC 1.8.5.2]
- BCE_5504: penicillin-binding protein [K21464; EC 2.4.99.28, 3.4.16.4]
- BCE_2538: penicillin-binding protein Pbp2b [K21465]
- BCE_2663: penicillin-binding protein [K21465]
- BCE_3113: penicillin-binding protein Pbp2b [K21465]
- BCE_4353: penicillin-binding protein [K21465]

Modules complete in this genome
- Lysine biosynthesis, DAP aminotransferase pathway, aspartate => lysine (M00527)
- Valine/isoleucine biosynthesis, pyruvate => valine / 2-oxobutanoate => isoleucine (M00019)
- Cysteine biosynthesis, serine => cysteine (M00021)
- Shikimate pathway, phosphoenolpyruvate + erythrose-4P => chorismate (M00022)
- Tryptophan biosynthesis, chorismate => tryptophan (M00023)
- GABA (gamma-Aminobutyrate) shunt (M00027)
- Riboflavin biosynthesis, plants and bacteria, GTP => riboflavin/FMN/FAD (M00125)
- Tetrahydrofolate biosynthesis, GTP => THF (M00126)
- C10-C20 isoprenoid biosynthesis, bacteria (M00364)
- Histidine biosynthesis, PRPP => histidine (M00026)
- Ornithine biosynthesis, glutamate => ornithine (M00028)
- De novo purine biosynthesis, PRPP + glutamine => IMP (M00048)
- Adenine ribonucleotide biosynthesis, IMP => ADP,ATP (M00049)
- Guanine ribonucleotide biosynthesis, IMP => GDP,GTP (M00050)
- Pyrimidine ribonucleotide biosynthesis, UMP => UDP/UTP,CDP/CTP (M00052)
- Deoxyribonucleotide biosynthesis, ADP/GDP/CDP/UDP => dATP/dGTP/dCTP/dUTP (M00053)
- Methionine salvage pathway (M00034)
- beta-Oxidation, acyl-CoA synthesis (M00086)
- Polyamine biosynthesis, arginine => agmatine => putrescine => spermidine (M00133)
- GABA biosynthesis, eukaryotes, putrescine => GABA (M00135)
- C1-unit interconversion, prokaryotes (M00140)
- Histidine degradation, histidine => N-formiminoglutamate => glutamate (M00045)
- Citrate cycle, first carbon oxidation, oxaloacetate => 2-oxoglutarate (M00010)
- Citrate cycle, second carbon oxidation, 2-oxoglutarate => oxaloacetate (M00011)
- Glyoxylate cycle (M00012)
- Glycolysis, core module involving three-carbon compounds (M00002)
- Gluconeogenesis, oxaloacetate => fructose-6P (M00003)
- Pentose phosphate pathway (Pentose phosphate cycle) (M00004)
- PRPP biosynthesis, ribose-5P => PRPP (M00005)
- Pentose phosphate pathway, oxidative phase, glucose-6P => ribulose-5P (M00006)
- Glycolysis (Embden-Meyerhof pathway), glucose => pyruvate (M00001)
- NAD biosynthesis, aspartate => quinolinate => NAD (M00115)
- Menaquinone biosynthesis, chorismate (+ polyprenyl-PP) => menaquinol (M00116)
- Pantothenate biosynthesis, valine/L-aspartate => pantothenate (M00119)
- Lysine biosynthesis, acetyl-DAP pathway, aspartate => lysine (M00525)
- Pentose phosphate pathway, non-oxidative phase, fructose-6P => ribose-5P (M00007)
- Citrate cycle (TCA cycle, Krebs cycle) (M00009)
- Proline biosynthesis, glutamate => proline (M00015)
- Methionine biosynthesis, aspartate => homoserine => methionine (M00017)
- Threonine biosynthesis, aspartate => homoserine => threonine (M00018)
- Coenzyme A biosynthesis, pantothenate => CoA (M00120)
- Biotin biosynthesis, pimeloyl-ACP/CoA => biotin (M00123)
- C5 isoprenoid biosynthesis, non-mevalonate pathway (M00096)
- Cytochrome bc1 complex respiratory unit (M00151)
- Cytochrome c oxidase, prokaryotes (M00155)
- UDP-Glc biosynthesis, Glc => UDP-Glc (M00549)
- Glycine cleavage system (M00621)
- Cytochrome aa3-600 menaquinol oxidase (M00416)
- Isoleucine biosynthesis, threonine => 2-oxobutanoate => isoleucine (M00570)
- Pimeloyl-ACP biosynthesis, BioC-BioH pathway, malonyl-ACP => pimeloyl-ACP (M00572)
- Catechol meta-cleavage, catechol => acetyl-CoA / 4-methylcatechol => propanoyl-CoA (M00569)
- F-type ATPase, prokaryotes and chloroplasts (M00157)
- Phosphate acetyltransferase-acetate kinase pathway, acetyl-CoA => acetate (M00579)
- Leucine biosynthesis, 2-oxoisovalerate => 2-oxoisocaproate (M00432)
- Fatty acid biosynthesis, initiation (M00082)
- Fatty acid biosynthesis, elongation (M00083)
- Pyruvate oxidation, pyruvate => acetyl-CoA (M00307)
- Cysteine biosynthesis, methionine => cysteine (M00609)
- Phosphatidylethanolamine (PE) biosynthesis, PA => PS => PE (M00093)
- Arginine biosynthesis, ornithine => arginine (M00844)
- Siroheme biosynthesis, glutamyl-tRNA => siroheme (M00846)
- dTDP-L-Rha biosynthesis, Glc-1P => dTDP-L-Rha (M00793)
- Glycogen biosynthesis, glucose-1P => glycogen/starch (M00854)
- Lipoic acid biosynthesis, animals and bacteria, octanoyl-ACP => dihydrolipoyl-H => dihydrolipoyl-E2 (M00883)
- Molybdenum cofactor biosynthesis, GTP => molybdenum cofactor (M00880)
- Proline degradation, proline => glutamate (M00970)
- Proline metabolism (M00972)
- Heme biosynthesis, bacteria, glutamyl-tRNA => coproporphyrin III => heme (M00926)
- UDP-GlcNAc biosynthesis, prokaryotes, Fru-6P => UDP-GlcNAc (M00909)
- Pyridoxal phosphate biosynthesis, R5P + glyceraldehyde-3P + glutamine => pyridoxal-P (M00916)
- Thiamine salvage pathway, HMP/HET => TMP (M00899)
- UDP-MurNAc biosynthesis, Fru-6P => UDP-MurNAc (M00995)
- PreQ1 biosynthesis, GTP => 7-Aminomethyl-7-deazaguanine (M00988)
- UDP-GlcA/GalA biosynthesis, UDP-Glc => UDP-GlcA => UDP-GalA (M00999)
- Methylcitrate cycle (M00982)
- UDP-XylNAc biosynthesis, UDP-GlcNAc => UDP-XylNAc (M01005)

Related pathways
- Glycolysis / Gluconeogenesis; Citrate cycle (TCA cycle); Pentose phosphate pathway; Pentose and glucuronate interconversions; Fructose and mannose metabolism; Galactose metabolism; Ascorbate and aldarate metabolism; Fatty acid biosynthesis; Fatty acid degradation; Ubiquinone and other terpenoid-quinone biosynthesis; Oxidative phosphorylation; Arginine biosynthesis; Purine metabolism; Pyrimidine metabolism; Alanine, aspartate and glutamate metabolism; Glycine, serine and threonine metabolism; Monobactam biosynthesis; Cysteine and methionine metabolism; Valine, leucine and isoleucine degradation; Valine, leucine and isoleucine biosynthesis; Lysine biosynthesis; Lysine degradation; Penicillin and cephalosporin biosynthesis; Arginine and proline metabolism; Carbapenem biosynthesis; Histidine metabolism; Tyrosine metabolism; Phenylalanine metabolism; Chlorocyclohexane and chlorobenzene degradation; Benzoate degradation; Tryptophan metabolism; Phenylalanine, tyrosine and tryptophan biosynthesis; Novobiocin biosynthesis; beta-Alanine metabolism; Taurine and hypotaurine metabolism; Phosphonate and phosphinate metabolism; Selenocompound metabolism; Cyanoamino acid metabolism; D-Amino acid metabolism; Glutathione metabolism; Starch and sucrose metabolism; Amino sugar and nucleotide sugar metabolism; Streptomycin biosynthesis; Polyketide sugar unit biosynthesis; Acarbose and validamycin biosynthesis; Lipopolysaccharide biosynthesis; O-Antigen nucleotide sugar biosynthesis; O-Antigen repeat unit biosynthesis; Exopolysaccharide biosynthesis; Peptidoglycan biosynthesis; Teichoic acid biosynthesis; Glycerolipid metabolism; Inositol phosphate metabolism; Glycerophospholipid metabolism; alpha-Linolenic acid metabolism; Pyruvate metabolism; Dioxin degradation; Xylene degradation; Chloroalkane and chloroalkene degradation; Naphthalene degradation; Aminobenzoate degradation; Glyoxylate and dicarboxylate metabolism; Nitrotoluene degradation; Propanoate metabolism; Styrene degradation; Butanoate metabolism; C5-Branched dibasic acid metabolism; One carbon pool by folate; Methane metabolism; Carbon fixation by Calvin cycle; Other carbon fixation pathways; Thiamine metabolism; Riboflavin metabolism; Vitamin B6 metabolism; Nicotinate and nicotinamide metabolism; Pantothenate and CoA biosynthesis; Biotin metabolism; Lipoic acid metabolism; Folate biosynthesis; Porphyrin metabolism; Terpenoid backbone biosynthesis; Pinene, camphor and geraniol degradation; Nitrogen metabolism; Sulfur metabolism; Degradation of flavonoids; Biosynthesis of various plant secondary metabolites; Biosynthesis of siderophore group nonribosomal peptides
